EMBL GEMs Lactobacillus intestinalis DSM 6629, a genome-scale metabolic model of Lactobacillus intestinalis DSM 6629: subsystems with one or two reactions
The model file names no subsystems; reactions are grouped by the subsystem or pathway that their identifiers have in BiGG, VMH, KEGG or MetaCyc, so a group may be only a fragment of its pathway.

PHAs Metabolism
1. 3 Hydroxyacyl ACPCoA Transacylase
   (R)-3-Hydroxyhexanoyl-[acyl-carrier protein] + Coenzyme A ⇌ Acyl carrier protein + (R)-Hydroxyhexanoyl-CoA  (cytosol)
2. 3R  3 Hydroxyacyl CoANADP oxidoreductase, EC 1.1.1.36
   3-Oxohexanoyl-CoA + H+ + Nicotinamide adenine dinucleotide phosphate - reduced ⇌ Nicotinamide adenine dinucleotide phosphate + (R)-Hydroxyhexanoyl-CoA  (cytosol)

Aromatic Compounds Degradation, B Ketoadipate pathway
1. 3-oxoadipate CoA-transferase, EC 2.8.3.6
   Succinyl-CoA + 3-Oxoadipate → 3-Oxoadipyl-CoA + Succinate  (cytosol)

Benzoate degradation
1. 3-oxoadipyl-CoA thiolase, EC 2.3.1.174
   Coenzyme A + 3-Oxoadipyl-CoA → Acetyl-CoA + Succinyl-CoA  (cytosol)
   Genes: WP_057809860.1

Pyruvate Met
1. Acylphosphatase (2), EC 3.6.1.7
   Acetyl phosphate + H2O → Acetate + H+ + Phosphate  (cytosol)
   Genes: KBW87_RS02860

Nucleotides
1. Adenylate kinase (d form)
   DAMP + DATP ⇌ 2 DADP  (cytosol)
   Genes: KBW87_RS01550

Murein Recycling
1. Murein lytic transglycosylase (murein4p4p) (periplasm)
   Two linked disacharide tetrapeptide murein units (uncrosslinked, middle of chain) → 2 N-Acetyl-D-glucosamine(anhydrous)N-Acetylmuramyl-tetrapeptide  (periplasm)
2. N-Acetyl-D-glucosamine(anhydrous)N-Acetylmuramyl-tetrapeptide amidase (periplasm)
   N-Acetyl-D-glucosamine(anhydrous)N-Acetylmuramyl-tetrapeptide + H2O → L-alanine-D-glutamate-meso-2,6-diaminoheptanedioate-D-alanine + N-Acetyl-D-glucosamine(anhydrous)N-Acetylmuramic acid  (periplasm)

Purine metabolism
1. AICART2, EC 6.3.4.23
   5-Amino-1-(5-Phospho-D-ribosyl)imidazole-4-carboxamide + ATP + Formate → ADP + 5-Formamido-1-(5-phospho-D-ribosyl)imidazole-4-carboxamide + Phosphate  (cytosol)
2. Nucleoside diphosphate kinase  ATPIDP, EC 2.7.4.6
   ATP + IDP → ADP + ITP  (cytosol)

IMP Biosynthesis
1. Phosphoribosylaminoimidazole carboxylase, EC 4.1.1.21
   5-amino-1-(5-phospho-D-ribosyl)imidazole + CO2 ⇌ 5-amino-1-(5-phospho-D-ribosyl)imidazole-4-carboxylate + H+  (cytosol)

Methylglyoxal Metabolism
1. Methylglyoxal synthase, EC 4.2.3.3
   Dihydroxyacetone phosphate → Methylglyoxal + Phosphate  (cytosol)
   Genes: KBW87_RS06075 (can also be spontaneous)
2. Aldose reductase (methylglyoxal), EC 1.1.1.-
   H+ + Methylglyoxal + Nicotinamide adenine dinucleotide phosphate - reduced → Acetol + Nicotinamide adenine dinucleotide phosphate  (cytosol)
   Genes: KBW87_RS07810

Sulfur metabolism
1. Adenosine 5'-phosphosulfate reductase;, EC 1.8.4.10
   Adenosine 5'-phosphosulfate + Reduced thioredoxin → AMP + 2 H+ + Sulfite + Oxidized thioredoxin  (cytosol)

ATP-driven transport
1. L-arginine transport via ABC system, EC 3.6.3.21
   ATP [cytosol] + H2O [cytosol] + L-Arginine [extracellular space] → ADP [cytosol] + L-Arginine [cytosol] + H+ [cytosol] + Phosphate [cytosol]
   Genes: KBW87_RS00505 and KBW87_RS06870 and KBW87_RS06860

Alanine, aspartate and glutamate metabolism
1. Aspartate 4-decarboxylase, EC 4.1.1.12
   L-Aspartate + H+ → L-Alanine + CO2  (cytosol)
   Genes: KBW87_RS05925
2. Serine-pyruvate aminotransferase, EC 2.6.1.51
   Pyruvate + L-Serine ⇌ L-Alanine + Hydroxypyruvate  (cytosol)

Aromatic Compound degradation
1. Benzoate CoA ligase, EC 6.2.1.25
   ATP + Coenzyme A + 4 H+ + Benzoate → AMP + Diphosphate + Benzoyl-CoA  (cytosol)
2. Benzoylsuccinyl-CoA thiolase
   Coenzyme A + 4 H+ + O-Succinylbenzoyl-CoA ⇌ Succinyl-CoA + Benzoyl-CoA  (cytosol)

Secondary transporters
1. 2-dehydro-3-deoxy-D-gluconate transport via proton symport, reversible
   2-Dehydro-3-deoxy-D-gluconate [extracellular space] + H+ [extracellular space] ⇌ 2-Dehydro-3-deoxy-D-gluconate [cytosol] + H+ [cytosol]

Glycerolipid metabolism
1. Dihydroxyacetone kinase, EC 2.7.1.29
   ATP + Dihydroxyacetone → ADP + Dihydroxyacetone phosphate + H+  (cytosol)
   Genes: dhaK or KBW87_RS03790

Folate biosynthesis
1. Dihydroneopterin aldolase
   Dihydroneopterin → Glycolaldehyde + 2 Amino 4 hydroxy 6 hydroxymethyl 7 8 dihydropteridine  (cytosol)
2. Dihydropteroate synthase
   4-Aminobenzoate + 2 Amino 4 hydroxy 6 hydroxymethyl 7 8 dihydropteridine → Dihydropteroate + H2O  (cytosol)

Riboflavin metabolism
1. GTP cyclohydrolase II
   GTP + 3 H2O → Formate + 2 H+ + Diphosphate + 2 5 Diamino 6 hydroxy 4 5 phosphoribosylamino pyrimidine  (cytosol)
   Genes: WP_083478868.1
2. Diaminohydroxyphosphoribosylaminopyrimidine deaminase
   H+ + H2O + 2 5 Diamino 6 hydroxy 4 5 phosphoribosylamino pyrimidine → 5-Amino-6-(5'-phosphoribosylamino)uracil + Ammonium  (cytosol)
   Genes: ribD

Polyprenyl Metabolism
1. Decaprenyl synthase, EC 2.5.1.91
   Farnesyl diphosphate + 7 Isopentenyl diphosphate → 7 Diphosphate + All trans Decaprenyl diphosphate  (cytosol)
2. Undecaprenyl-diphosphate synthase
   Isopentenyl diphosphate + All trans Decaprenyl diphosphate → Diphosphate + Undecaprenyl diphosphate  (cytosol)
   Genes: uppS

Fatty acid synthesis
1. Fatty acid biosynthesis (n-C20:0)
   3 H+ + Malonyl-[acyl-carrier protein] + 2 Nicotinamide adenine dinucleotide phosphate - reduced + Octadecanoyl-ACP (n-C18:0ACP) → Acyl carrier protein + CO2 + H2O + 2 Nicotinamide adenine dinucleotide phosphate + Eicosanoyl-ACP (n-C20:0)  (cytosol)

Fructose and mannose metabolism
1. D Fructose 1 phosphate D glyceraldehyde 3 phosphate lyase, EC 4.1.2.13
   D-Fructose 1-phosphate ⇌ Dihydroxyacetone phosphate + D-Glyceraldehyde  (cytosol)
   Genes: KBW87_RS02645

Phosphate and sulfur
1. FMN dependent monooxygenase  sulfoacetate
   O2 + Flavin mononucleotide reduced + Sulfoacetate → FMN + Glyoxylate + H+ + H2O + Sulfite  (cytosol)

Galactose metabolism
1. Galactose 1 phosphate uridylyltransferase, EC 2.7.7.64
   Alpha-D-Galactose 1-phosphate + H+ + UTP ⇌ Diphosphate + UDPgalactose  (cytosol)
   Genes: KBW87_RS03010
2. Raffinose galactohydrolase, EC 3.2.1.22
   H2O + Raffinose → D-Galactose + Sucrose  (cytosol)
   Genes: KBW87_RS01150

Glycine, serine and threonine metabolism
1. Glycine-cleavage complex, EC 1.4.4.2
   Glycine + H+ + Lipoylprotein → CO2 + S Aminomethyldihydrolipoylprotein  (cytosol)

One carbon pool by folate
1. Glycine cleavage complex, EC 2.1.2.10
   5,6,7,8-Tetrahydrofolate + S Aminomethyldihydrolipoylprotein → 5,10-Methylenetetrahydrofolate + Ammonium + Dihydrolipolprotein  (cytosol)

Glutamate metabolism
1. Glutamine synthetase, EC 6.3.1.2
   ATP + L-Glutamate + Ammonium → ADP + L-Glutamine + H+ + Phosphate  (cytosol)
   Genes: glnA

Putative Transporters
1. 4-aminobutyrate/glutamate antiport
   4-Aminobutanoate [cytosol] + L-Glutamate [extracellular space] ⇌ L-Glutamate [cytosol] + 4-Aminobutanoate [extracellular space]
   Genes: WP_057809613.1

Glyoxylate Metabolism
1. Glycerate kinase, EC 2.7.1.31
   ATP + (R)-Glycerate → 3-Phospho-D-glycerate + ADP + H+  (cytosol)
   Genes: KBW87_RS09265

Nicotinate and nicotinamide metabolism
1. NAPRTase, EC 2.4.2.11
   H+ + Nicotinate + 5-Phospho-alpha-D-ribose 1-diphosphate → Nicotinate D-ribonucleotide + Diphosphate  (cytosol)
   Genes: KBW87_RS06150

Other
1. Ammomnium proton dissociation
   H+ + Ammonia ⇌ Ammonium  (cytosol)
   Genes: none (spontaneous)

Biomass and maintenance functions
1. Nucleoside-triphosphatase (ATP), EC 3.6.4.9
   ATP + H2O → ADP + H+ + Phosphate  (cytosol)
   Genes: ftsH or rsgA or dnaK
2. ATP maintenance requirement, EC 3.6.1.15, 3.6.1.3, 3.6.1.5
   ATP + H2O → ADP + H+ + Phosphate  (cytosol)
   Genes: none (spontaneous)

Central Metabolism
1. 3-oxoacid CoA-transferase (Succinyl-CoA: acetoacetate), EC 2.8.3.5
   Acetoacetate + Succinyl-CoA → Acetoacetyl-CoA + Succinate  (cytosol)
   Genes: KBW87_RS08535

Gluconeogenesis
1. Pyruvate dehydrogenase (lipoamide), EC 1.2.4.1
   H+ + Pyruvate + Lipoamide → CO2 + S-Acetyldihydrolipoamide  (cytosol)
   Genes: KBW87_RS04290
2. Pyruvate dehydrogenase (dihydrolipoamide) reversible, EC 2.3.1.12
   Coenzyme A + S-Acetyldihydrolipoamide ⇌ Acetyl-CoA + Dihydrolipoamide  (cytosol)

TCA cycle
1. Pyruvate dehydrogenase (dihydrolipoamide dehydrogenase) reversible, EC 1.8.1.4
   Nicotinamide adenine dinucleotide + Dihydrolipoamide → H+ + Nicotinamide adenine dinucleotide - reduced + Lipoamide  (cytosol)
   Genes: KBW87_RS04290

Amino Acid Metabolism
1. Pyridoxal-5-phosphate synthase
   Glyceraldehyde 3-phosphate + L-Glutamine + Alpha-D-Ribose 5-phosphate → L-Glutamate + H+ + 3 H2O + Phosphate + Pyridoxal 5'-phosphate  (cytosol)

Respiration
1. Polyphosphate kinase
   ATP + Diphosphate → ADP + Inorganic triphosphate  (cytosol)
   Genes: KBW87_RS09385 or KBW87_RS09210
2. Polyphosphate kinase
   ATP + Phosphate → ADP + Diphosphate  (cytosol)
   Genes: KBW87_RS09385

Vitamins and Cofactor Biosynthesis
1. Phosphopantothenate-cysteine ligase, EC 6.3.2.5
   D-4'-Phosphopantothenate + CTP + L-Cysteine → N-((R)-4-Phosphopantothenoyl)-L-cysteine + CDP + H+ + Phosphate  (cytosol)
   Genes: coaBC

Histidine metabolism
1. Phosphoribosylpyrophosphate synthetase, EC 2.7.6.1
   ATP + Alpha-D-Ribose 5-phosphate ⇌ AMP + H+ + 5-Phospho-alpha-D-ribose 1-diphosphate  (cytosol)
   Genes: KBW87_RS01090

Vitamin B6 metabolism
1. Pyridoxine oxidase, EC 1.4.3.5
   O2 + Pyridoxine → Hydrogen peroxide + Pyridoxal  (cytosol)

Pyridoxine Metabolism
1. Pyridoxal oxidase, EC 1.4.3.5
   2 Hydrogen peroxide + Pyridoxamine → 2 H2O + Ammonium + 0.5 O2 + Pyridoxal  (cytosol)

Raffinose Metabolism
1. Raffinose hydrolyzing enzyme, EC 3.2.1.26
   H2O + Raffinose → D-Fructose + Melibiose  (cytosol)
   Genes: KBW87_RS02105

Lipopolysaccharide biosynthesis
1. DTDP-4-dehydrorhamnose reductase, EC 1.1.1.133
   DTDP-L-rhamnose + Nicotinamide adenine dinucleotide phosphate ⇌ DTDP-4-dehydro-6-deoxy-L-mannose + H+ + Nicotinamide adenine dinucleotide phosphate - reduced  (cytosol)
   Genes: rfbD

Cofactor and Prosthetic Group Metabolism
1. Hydrogen peroxide reductase (thioredoxin), EC 1.11.1.16
   Hydrogen peroxide + Reduced thioredoxin → 2 H2O + Oxidized thioredoxin  (cytosol)
   Genes: trxA and tpx

Glycine, serine, alanine, and threonine metabolism
1. L-allo-Threonine Aldolase, EC 4.1.2.5
   L-Allo-threonine → Acetaldehyde + Glycine  (cytosol)
   Genes: glyA
2. Threonine aldolase, EC 4.1.2.5
   L-Threonine → Acetaldehyde + Glycine  (cytosol)
   Genes: glyA

Tryptophan metabolism
1. Tryptophan transaminase, EC 2.6.1.27
   2-Oxoglutarate + L-Tryptophan ⇌ L-Glutamate + Indolepyruvate  (cytosol)
   Genes: opp4B

Aminosugar metabolism
1. UDP-N-acetyl-D-glucosamine 2-epimerase (Hydrolysis), EC 5.1.3.7
   H2O + UDP-N-acetyl-D-glucosamine → N-Acetyl-D-mannosamine + H+ + UDP  (cytosol)
   Genes: wecB